One subsystem of bin26.mdl (vicru93/Community-scale-metabolic-modelling-in-AD), a genome-scale metabolic model of an organism or community that the file does not name: 16 reactions and 29 genes.
The model file names no subsystems; reactions are grouped by the subsystem or pathway that their identifiers have in BiGG, VMH, KEGG or MetaCyc, so a group may be only a fragment of its pathway.

- Acetyl-CoA + L-Serine => CoA + O-Acetyl-L-serine in the cytosol. acetyl-CoA:L-serine O-acetyltransferase (EC 2.3.1.30), encoded by bin26.fa_assembly.RAST.CDS.3356 and bin26.fa_assembly.RAST.CDS.3356_mRNA.
- H2S + O-Acetyl-L-serine => Acetate + L-Cysteine in the cytosol. O3-acetyl-L-serine:hydrogen-sulfide 2-amino-2-carboxyethyltransferase (EC 2.5.1.65, 2.5.1.47), encoded by bin26.fa_assembly.RAST.CDS.229 and bin26.fa_assembly.RAST.CDS.229_mRNA.
- 2-Oxoglutarate + L-Cysteine <=> L-Glutamate + Mercaptopyruvate in the cytosol. L-Cysteine:2-oxoglutarate aminotransferase (EC 2.6.1.1, 2.6.1.3), encoded by bin26.fa_assembly.RAST.CDS.3413_mRNA and bin26.fa_assembly.RAST.CDS.3259_mRNA and bin26.fa_assembly.RAST.CDS.3413 and bin26.fa_assembly.RAST.CDS.3259 and bin26.fa_assembly.RAST.CDS.1628_mRNA and bin26.fa_assembly.RAST.CDS.3476_mRNA and bin26.fa_assembly.RAST.CDS.3476 and bin26.fa_assembly.RAST.CDS.1628.
- 2-Oxoglutarate + L-Cysteate <=> L-Glutamate + 3-Sulfopyruvate in the cytosol. L-Cysteate:2-oxoglutarate aminotransferase (EC 2.6.1.1), encoded by bin26.fa_assembly.RAST.CDS.3413_mRNA and bin26.fa_assembly.RAST.CDS.3259_mRNA and bin26.fa_assembly.RAST.CDS.3413 and bin26.fa_assembly.RAST.CDS.3259 and bin26.fa_assembly.RAST.CDS.1628_mRNA and bin26.fa_assembly.RAST.CDS.3476_mRNA and bin26.fa_assembly.RAST.CDS.3476 and bin26.fa_assembly.RAST.CDS.1628.
- L-Glutamate + 4-methylthio 2-oxobutyrate => 2-Oxoglutarate + L-Methionine in the cytosol. 2-keto-4-methylthiobutyrate transamination (EC 2.6.1.57, 2.6.1.5), no gene assigned.
- H2O + ATP + L-Methionine => Phosphate + PPi + S-Adenosyl-L-methionine + H+ in the cytosol. ATP:L-methionine S-adenosyltransferase (EC 2.5.1.6), encoded by bin26.fa_assembly.RAST.CDS.1155 and bin26.fa_assembly.RAST.CDS.1155_mRNA.
- S-Adenosyl-L-methionine + Homocysteine => S-Adenosyl-homocysteine + L-Methionine + H+ in the cytosol. S-Adenosyl-L-methionine:L-homocysteine S-methyltransferase (EC 2.1.1.10), no gene assigned.
- H2O + S-Adenosyl-homocysteine => Homocysteine + Adenosine in the cytosol. S-Adenosyl-L-homocysteine hydrolase (EC 3.3.1.1), encoded by bin26.fa_assembly.RAST.CDS.1683_mRNA and bin26.fa_assembly.RAST.CDS.1683 and bin26.fa_assembly.RAST.CDS.37_mRNA and bin26.fa_assembly.RAST.CDS.37.
- Homocysteine + 5-Methyltetrahydrofolate <=> L-Methionine + Tetrahydrofolate in the cytosol. 5-Methyltetrahydrofolate:L-homocysteine S-methyltransferase (EC 2.1.1.13), encoded by bin26.fa_assembly.RAST.CDS.2650_mRNA and bin26.fa_assembly.RAST.CDS.1660 and bin26.fa_assembly.RAST.CDS.1660_mRNA and bin26.fa_assembly.RAST.CDS.2650.
- H2O + L-Methionine + trdox <=> L-Methionine S-oxide + trdrd in the cytosol. L-methionine:oxidized-thioredoxin S-oxidoreductase (EC 1.8.4.13, 1.8.4.14), encoded by bin26.fa_assembly.RAST.CDS.2152 and bin26.fa_assembly.RAST.CDS.2152_mRNA.
- S-Adenosyl-L-methionine + H+ => CO2 + S-Adenosylmethioninamine in the cytosol. S-adenosyl-L-methionine carboxy-lyase [(5-deoxy-5-adenosyl)(3-aminopropyl)methylsulfonium-forming] (EC 4.1.1.50), no gene assigned.
- S-Adenosylmethioninamine + Putrescine => H+ + 5-Methylthioadenosine + Spermidine in the cytosol. S-Adenosylmethioninamine:putrescine 3-aminopropyltransferase (EC 2.5.1.16), no gene assigned.
- Phosphate + 5-Methylthioadenosine <=> Adenine + methylthioribose-1-phosphate in the cytosol. S-methyl-5'-thioadenosine:phosphate S-methyl-5-thio-alpha-D-ribosyl-transferase (EC 2.4.2.28), encoded by bin26.fa_assembly.RAST.CDS.2778_mRNA and bin26.fa_assembly.RAST.CDS.2778.
- methylthioribose-1-phosphate <=> methylthioribulose-1-phosphate in the cytosol. 5-Methylthio-5-deoxy-D-ribose-1-phosphate ketol-isomerase (EC 5.3.1.23), encoded by bin26.fa_assembly.RAST.CDS.1713_mRNA and bin26.fa_assembly.RAST.CDS.1713.
- methylthioribulose-1-phosphate => 2,3-diketo5-methylthio-1-phosphopentane + H2O in the cytosol. S-Methyl-5-thio-D-ribulose-1-phosphate hydro-lyase (EC 4.2.1.109), no gene assigned.
- S-Ribosylhomocysteine => Homocysteine + N-(3-Oxododecanoyl)homoserine lactone in the cytosol. S-(5-deoxy-D-ribos-5-yl)-L-homocysteine homocysteine-lyase[(4S)-4,5-dihydroxypentan-2,3-dione-forming] (EC 4.4.1.21), encoded by bin26.fa_assembly.RAST.CDS.1071.

Subsystem: Cysteine and methionine metabolism